One subsystem of SRR9220387.asm1 (Gibbons-Lab/2021_microbiome_course_data), a genome-scale metabolic model of an organism or community that the file does not name: 3 reactions and 2 genes.
The model file names no subsystems; reactions are grouped by the subsystem or pathway that their identifiers have in BiGG, VMH, KEGG or MetaCyc, so a group may be only a fragment of its pathway.

1. CT6PT
   CTP + D-Tagatose 6-phosphate -> CDP + H+ + D-Tagatose 1,6-biphosphate  (cytosol)
   Genes: k141_102_68

2. Galactose 1 phosphate uridylyltransferase, EC 2.7.7.10, 2.7.7.64
   Alpha-D-Galactose 1-phosphate + H+ + UTP <-> Diphosphate + UDPgalactose  (cytosol)
   Genes: k141_74_167

3. UT6PT
   D-Tagatose 6-phosphate + UTP -> H+ + D-Tagatose 1,6-biphosphate + UDP  (cytosol)
   Genes: k141_102_68

Genes: k141_102_68, k141_74_167

Subsystem: Galactose metabolism